Cofactor and Prosthetic Group Biosynthesis in an organism or community that the file does not name
Subsystem of SRR9205708.asm1 (Gibbons-Lab/2021_microbiome_course_data), a genome-scale metabolic model of an organism or community that the file does not name. It holds 106 reactions and 95 genes.
The model file names no subsystems; reactions are grouped by the subsystem or pathway that their identifiers have in BiGG, VMH, KEGG or MetaCyc, so a group may be only a fragment of its pathway.

- Chorismate + L-Glutamine -> 4-amino-4-deoxychorismate + L-Glutamate in the cytosol. 4-amino-4-deoxychorismate synthase (EC 2.6.1.85), encoded by k141_117_42 or k141_32_6 or k141_32_7 or (k141_32_6 and k141_32_7).
- 4-amino-4-deoxychorismate -> 4-Aminobenzoate + H+ + Pyruvate in the cytosol. 4-aminobenzoate synthase (EC 4.1.3.38), encoded by k141_117_42 or k141_32_7 or k141_96_5.
- 4-Aminobenzoate + 6-hydroxymethyl-dihydropterin pyrophosphate -> Dihydropteroate + Diphosphate in the cytosol. Dihydropteroate synthase (EC 2.5.1.15), encoded by k141_88_13.
- ATP + Dihydropteroate + L-Glutamate -> ADP + 7,8-Dihydrofolate + H+ + Phosphate in the cytosol. Dihydrofolate synthase (EC 6.3.2.12, 6.3.2.17), encoded by k141_80_29.
- 7,8-Dihydrofolate + H+ + NADPH <-> NADP+ + 5,6,7,8-Tetrahydrofolate in the cytosol. Dihydrofolate reductase (EC 1.5.1.3), encoded by k141_20_3 or k141_45_25 or k141_72_1.
- Glyceraldehyde 3-phosphate + H+ + Pyruvate -> CO2 + 1-deoxy-D-xylulose 5-phosphate in the cytosol. 1-deoxy-D-xylulose 5-phosphate synthase (EC 2.2.1.7), encoded by k141_139_17 or k141_19_34.
- 1-deoxy-D-xylulose 5-phosphate + H+ + NADPH -> 2-C-methyl-D-erythritol 4-phosphate + NADP+ in the cytosol. 1-deoxy-D-xylulose reductoisomerase (EC 1.1.1.267), encoded by k141_108_27.
- 2-C-methyl-D-erythritol 4-phosphate + CTP + H+ -> 4-(cytidine 5'-diphospho)-2-C-methyl-D-erythritol + Diphosphate in the cytosol. 2-C-methyl-D-erythritol 4-phosphate cytidylyltransferase (EC 2.7.7.60), encoded by k141_150_44 or k141_61_51.
- 4-(cytidine 5'-diphospho)-2-C-methyl-D-erythritol + ATP -> 2-phospho-4-(cytidine 5'-diphospho)-2-C-methyl-D-erythritol + ADP + H+ in the cytosol. 4-(cytidine 5'-diphospho)-2-C-methyl-D-erythritol kinase (EC 2.7.1.148), encoded by k141_76_23.
- 2-phospho-4-(cytidine 5'-diphospho)-2-C-methyl-D-erythritol -> 2-C-methyl-D-erythritol 2,4-cyclodiphosphate + CMP in the cytosol. 2-C-methyl-D-erythritol 2,4-cyclodiphosphate synthase (EC 4.6.1.12), encoded by k141_150_44.
- 2-C-methyl-D-erythritol 2,4-cyclodiphosphate + NADH -> 1-hydroxy-2-methyl-2-(E)-butenyl 4-diphosphate + H2O + NAD+ in the cytosol. 2C-methyl-D-erythritol 2,4 cyclodiphosphate dehydratase, encoded by k141_49_32.
- 1-hydroxy-2-methyl-2-(E)-butenyl 4-diphosphate + H+ + NADH -> Dimethylallyl diphosphate + H2O + NAD+ in the cytosol. 1-hydroxy-2-methyl-2-(E)-butenyl 4-diphosphate reductase (dmpp) (EC 1.17.1.2), encoded by k141_155_89 or k141_72_15.
- Dimethylallyl diphosphate + Isopentenyl diphosphate -> Geranyl diphosphate + Diphosphate in the cytosol. Dimethylallyltranstransferase (EC 2.5.1.1), encoded by k141_69_46 or k141_72_12.
- Geranyl diphosphate + Isopentenyl diphosphate -> Farnesyl diphosphate + Diphosphate in the cytosol. Geranyltranstransferase (EC 2.5.1.10), encoded by k141_123_19 or k141_69_46 or k141_72_12.
- Farnesyl diphosphate + 5 Isopentenyl diphosphate -> All-trans-Octaprenyl diphosphate + 5 Diphosphate in the cytosol. Octaprenyl pyrophosphate synthase (EC 2.5.1.90), encoded by k141_69_46.
- 1,4-Dihydroxy-2-naphthoate + H+ + All-trans-Octaprenyl diphosphate -> 2-Demethylmenaquinol 8 + CO2 + Diphosphate in the cytosol. 1,4-dihydroxy-2-naphthoate octaprenyltransferase (EC 2.5.1.74), encoded by k141_45_3.
- 2-Demethylmenaquinol 8 + S-Adenosyl-L-methionine -> S-Adenosyl-L-homocysteine + H+ + Menaquinol 8 in the cytosol. S-adenosylmethione:2-demthylmenaquinole methyltransferase (menaquinone 8) (EC 2.1.1.163), encoded by k141_21_24.
- Farnesyl diphosphate + 8 Isopentenyl diphosphate + H+ -> 8 Diphosphate + Undecaprenyl diphosphate in the cytosol. Undecaprenyl diphosphate synthase (EC 2.5.1.31), encoded by k141_123_19 or (k141_123_19 and k141_69_46).
- 1-hydroxy-2-methyl-2-(E)-butenyl 4-diphosphate + H+ + NADH -> H2O + Isopentenyl diphosphate + NAD+ in the cytosol. 1-hydroxy-2-methyl-2-(E)-butenyl 4-diphosphate reductase (ipdp) (EC 1.17.1.2), encoded by k141_155_89 or k141_72_15.
- 1-deoxy-D-xylulose 5-phosphate + NAD+ + O-Phospho-4-hydroxy-L-threonine -> CO2 + 2 H2O + H+ + NADH + Pyridoxine 5'-phosphate + Phosphate in the cytosol. Pyridoxine 5'-phosphate synthase, encoded by k141_155_67 or k141_61_56 or (k141_155_67 and k141_61_56).
- O2 + Pyridoxine 5'-phosphate -> Hydrogen peroxide + Pyridoxal 5'-phosphate in the cytosol. Pyridoxine 5'-phosphate oxidase (EC 1.4.3.5), encoded by k141_131_4.
- D-Alanine + Pyridoxal 5'-phosphate -> Pyridoxamine 5'-phosphate + Pyruvate in the cytosol. D-alanine transaminase, encoded by k141_47_59.
- H2O + Pyridoxamine 5'-phosphate -> Phosphate + Pyridoxamine in the cytosol. Hypothetical enyme (EC 3.1.3.74), no gene assigned.
- H2O + O2 + Pyridoxamine 5'-phosphate -> Hydrogen peroxide + Ammonium + Pyridoxal 5'-phosphate in the cytosol. Pyridoxamine 5'-phosphate oxidase (EC 1.4.3.5), encoded by k141_131_4.
- L-Alanine + Pyridoxal 5'-phosphate -> Pyridoxamine 5'-phosphate + Pyruvate in the cytosol. Alanine transaminase, encoded by k141_47_59.
- NAD+ + Pyridoxine 5'-phosphate -> H+ + NADH + Pyridoxal 5'-phosphate in the cytosol. Pyridoxine 5'-phosphate oxidase (anaerboic, no gene assigned.
- ATP + L-Cysteine + 1-deoxy-D-xylulose 5-phosphate + L-Tyrosine -> 4-Hydroxy-benzyl alcohol + 4-Methyl-5-(2-phosphoethyl)-thiazole + L-Alanine + AMP + CO2 + H2O + H+ + Diphosphate in the cytosol. Thiazole phosphate synthesis, encoded by k141_119_4 or k141_119_7 or k141_162_24 or k141_88_7 or (k141_162_24 and k141_88_7) or (k141_119_4 and k141_119_5 and k141_119_7) or (k141_119_4 and k141_119_5 and k141_119_7 and k141_162_24).
- 2-Methyl-4-amino-5-hydroxymethylpyrimidine diphosphate + 4-Methyl-5-(2-phosphoethyl)-thiazole + H+ -> Diphosphate + Thiamin monophosphate in the cytosol. Thiamine-phosphate diphosphorylase (EC 2.5.1.3), encoded by k141_119_2 or k141_119_8.
- ATP + Thiamin monophosphate -> ADP + Thiamine diphosphate in the cytosol. Thiamine-phosphate kinase (EC 2.7.4.16), encoded by k141_97_2.
- 2-Oxoglutarate + H+ + Thiamine diphosphate -> CO2 + Succinate semialdehyde-thiamin diphosphate anion in the cytosol. 2-oxoglutarate decarboxylase (EC 4.1.1.71), encoded by k141_32_85.
- Isochorismate + Succinate semialdehyde-thiamin diphosphate anion -> 2-Succinyl-6-hydroxy-2,4-cyclohexadiene-1-carboxylate + Pyruvate + Thiamine diphosphate in the cytosol. 2-succinyl-6-hydroxy-2,4-cyclohexadiene 1-carboxylate synthase, encoded by k141_32_85.
- 2-Succinyl-6-hydroxy-2,4-cyclohexadiene-1-carboxylate -> H2O + O-Succinylbenzoate in the cytosol. O-succinylbenzoate-CoA synthase (EC 4.2.1.113), no gene assigned.
- ATP + CoA + O-Succinylbenzoate -> AMP + Diphosphate + O-Succinylbenzoyl-CoA in the cytosol. O-succinylbenzoate-CoA ligase (EC 6.2.1.26), encoded by k141_99_106.
- H+ + O-Succinylbenzoyl-CoA -> 1,4-dihydroxy-2-napthoyl-CoA + H2O in the cytosol. 1,4-dihydroxy-2-napthoyl-CoA synthase, encoded by k141_32_84.
- 1,4-dihydroxy-2-napthoyl-CoA + H2O -> CoA + 1,4-Dihydroxy-2-naphthoate + H+ in the cytosol. 1,4-dihydroxy-2-napthoyl-CoA thioesterase, encoded by k141_16_58.
- O-Succinylbenzoyl-CoA -> CoA + 1,4-Dihydroxy-2-naphthoate in the cytosol. Naphthoate synthase (EC 4.1.3.36), encoded by k141_32_84.
- H2O + Thiamine diphosphate -> H+ + Phosphate + Thiamin monophosphate in the cytosol. Thiamin pyrophosphatase (EC 3.6.1.-, 3.6.1.15), encoded by k141_69_63.
- L-Alanine + H+ + Pimeloyl-CoA <-> 8-Amino-7-oxononanoate + CO2 + CoA in the cytosol. 8-amino-7-oxononanoate synthase (EC 2.3.1.47), encoded by k141_32_44 or k141_77_57.
- 8-Amino-7-oxononanoate + S-Adenosyl-L-methionine <-> S-Adenosyl-4-methylthio-2-oxobutanoate + 7,8-Diaminononanoate in the cytosol. Adenosylmethionine-8-amino-7-oxononanoate transaminase (EC 2.6.1.62), encoded by k141_32_43.
- ATP + CO2 + 7,8-Diaminononanoate -> ADP + Dethiobiotin + 3 H+ + Phosphate in the cytosol. Dethiobiotin synthase (EC 6.3.3.3), encoded by k141_32_47.
- L-Cysteine + Dethiobiotin <-> L-Alanine + Biotin + 2 H+ in the cytosol. Biotin synthase (ala-L producing), encoded by k141_32_43.
- Dethiobiotin + 2 Sulfur <-> Biotin + Hydrogen sulfide in the cytosol. Biotin synthase (EC 2.8.1.6), encoded by k141_32_43.
- S-Adenosyl-L-methionine + Dethiobiotin + Sulfur -> Biotin + 5'-Deoxyadenosine + H+ + L-Methionine in the cytosol. Biotin synthase (EC 2.8.1.6), encoded by k141_32_43.
- 5'-Deoxyadenosine + H2O -> 5'-deoxyribose + Adenine in the cytosol. 5'-deoxyadenosine nuclosidase, encoded by k141_34_32 or k141_99_108.
- 2 S-Adenosyl-L-methionine + Dethiobiotin + Sulfur -> Biotin + 2 5'-Deoxyadenosine + 2 L-Methionine in the cytosol. DTBTST, encoded by k141_32_43.
- L-Glutamate + 2-Oxo-3-hydroxy-4-phosphobutanoate <-> 2-Oxoglutarate + O-Phospho-4-hydroxy-L-threonine in the cytosol. O-Phospho-4-hydroxy-L-threonine:2-oxoglutarate aminotransferase (EC 2.6.1.52), encoded by k141_161_33 or k141_34_18.
- 2-Oxoglutarate + H+ + Isochorismate -> 2-succinyl-5-enolpyruvyl-6-hydroxy-3-cyclohexene-1-carboxylate + CO2 in the cytosol. 2-succinyl-5-enolpyruvyl-6-hydroxy-3-cyclohexene-1-carboxylate synthase (EC 2.2.1.9), encoded by k141_32_85.
- 2-succinyl-5-enolpyruvyl-6-hydroxy-3-cyclohexene-1-carboxylate -> 2-Succinyl-6-hydroxy-2,4-cyclohexadiene-1-carboxylate + Pyruvate in the cytosol. 2-succinyl-6-hydroxy-2,4-cyclohexadiene 1-carboxylate synthase (EC 4.2.99.20), encoded by k141_32_85.
- H2O + O-Phospho-4-hydroxy-L-threonine -> 4-Hydroxy-L-threonine + Phosphate in the cytosol. 4-Hydroxy-L-threonine synthase (EC 4.2.3.1), encoded by k141_18_10.
- 4-Hydroxy-L-threonine + ATP -> ADP + H+ + O-Phospho-4-hydroxy-L-threonine in the cytosol. 4-Hydroxy-L-threonine kinase (EC 2.7.1), no gene assigned.
- Adenosyl cobinamide + ATP -> Adenosyl cobinamide phosphate + ADP + H+ in the cytosol. Adenosyl cobinamide kinase (EC 2.7.1.156), encoded by k141_32_76.
- 2-Demethylmenaquinone 8 + S-Adenosyl-L-methionine -> S-Adenosyl-L-homocysteine + H+ + Menaquinone 8 in the cytosol. S-adenosylmethione:2-demethylmenaquinone methyltransferase, encoded by k141_21_24.
- L-Aspartate + Menaquinone 8 -> H+ + Iminoaspartate + Menaquinol 8 in the cytosol. L-aspartate oxidase, encoded by k141_51_7.
- Dihydroxyacetone phosphate + Iminoaspartate -> 2 H2O + Phosphate + Quinolinate in the cytosol. Quinolinate synthase (EC 2.5.1.72), encoded by k141_69_65.
- 2 H+ + 5-Phospho-alpha-D-ribose 1-diphosphate + Quinolinate -> CO2 + Nicotinate D-ribonucleotide + Diphosphate in the cytosol. Nicotinate-nucleotide diphosphorylase (carboxylating) (EC 2.4.2.19), encoded by k141_80_2.
- 5-amino-1-(5-phospho-D-ribosyl)imidazole + H2O + NAD+ -> 4-Amino-2-methyl-5-phosphomethylpyrimidine + 2 Formate + 3 H+ + NADH in the cytosol. 4-amino-2-methyl-5-phosphomethylpyrimidine synthetase, encoded by k141_119_6.
- 4-Amino-2-methyl-5-phosphomethylpyrimidine + ATP -> 2-Methyl-4-amino-5-hydroxymethylpyrimidine diphosphate + ADP in the cytosol. Phosphomethylpyrimidine kinase (EC 2.7.4.7), encoded by k141_119_2.
- L-Aspartate + H+ -> Beta-Alanine + CO2 in the cytosol. Aspartate 1-decarboxylase (EC 4.1.1.11, 4.1.1.15), encoded by k141_155_146 or k141_82_38.
- Beta-Alanine + ATP + (R)-Pantoate -> AMP + H+ + (R)-Pantothenate + Diphosphate in the cytosol. Pantothenate synthase (EC 6.3.2.1), encoded by k141_155_147.
- L-Aspartate + Ubiquinone-8 -> H+ + Iminoaspartate + Ubiquinol-8 in the cytosol. L-aspartate oxidase, encoded by k141_51_7.
- L-Aspartate + Fumarate -> H+ + Iminoaspartate + Succinate in the cytosol. L-aspartate oxidase (EC 1.5.99), encoded by k141_51_7.
- L-Aspartate + O2 -> Hydrogen peroxide + H+ + Iminoaspartate in the cytosol. L-aspartate oxidase (EC 1.4.3.16), encoded by k141_51_7.
- ATP + CoA + Pimelate -> AMP + Pimeloyl-CoA + Diphosphate in the cytosol. 6-carboxyhexanoate-CoA ligase (EC 6.2.1.14), no gene assigned.
- D-Ribulose 5-phosphate -> 3,4-dihydroxy-2-butanone 4-phosphate + Formate in the cytosol. 3,4-Dihydroxy-2-butanone-4-phosphate synthase (EC 4.1.99.12), encoded by k141_94_6.
- 4-(1-D-Ribitylamino)-5-aminouracil + 3,4-dihydroxy-2-butanone 4-phosphate -> 6,7-Dimethyl-8-(1-D-ribityl)lumazine + 2 H2O + Phosphate in the cytosol. Riboflavin synthase (EC 2.5.1.78, 2.5.1.9), encoded by k141_155_168 or k141_80_16 or (k141_155_168 and k141_80_16).
- 2 6,7-Dimethyl-8-(1-D-ribityl)lumazine -> 4-(1-D-Ribitylamino)-5-aminouracil + Riboflavin C17H20N4O6 in the cytosol. Riboflavin synthase (EC 2.5.1.9), encoded by k141_155_168 or k141_80_16 or (k141_155_168 and k141_80_16).
- ATP + Riboflavin C17H20N4O6 -> ADP + FMN C17H19N4O9P + H+ in the cytosol. Riboflavin kinase (EC 2.7.1.26), encoded by k141_49_20.
- ATP + FMN C17H19N4O9P + H+ -> FAD + Diphosphate in the cytosol. FMN adenylyltransferase (EC 2.7.7.2), encoded by k141_49_20.
- FMN C17H19N4O9P + H+ + NADPH -> Reduced FMN + NADP+ in the cytosol. FMN reductase (EC 1.5.1.-, 1.5.1.38, 1.5.1.39), encoded by k141_91_14.
- 2,3-dihydroxybenzoylserine + H2O -> 2,3-Dihydroxybenzoate + L-Serine in the cytosol. 2 3 dihydroxybenzoylserine hydrolase, no gene assigned.
- 2,3-Dihydro-2,3-dihydroxybenzoate + NAD+ <-> 2,3-Dihydroxybenzoate + H+ + NADH in the cytosol. 2,3-dihydro-2,3-dihydroxybenzoate dehydrogenase (EC 1.3.1.28), encoded by k141_20_3.
- ATP + 1-deoxy-D-xylulose -> ADP + 1-deoxy-D-xylulose 5-phosphate + H+ in the cytosol. 1-Deoxy-D-xylulose kinase (EC 2.7.1), encoded by k141_119_16.
- D-Erythrose 4-phosphate + H2O + NAD+ <-> 4-Phospho-D-erythronate + 2 H+ + NADH in the cytosol. Erythrose 4-phosphate dehydrogenase (EC 1.2.1.72), encoded by k141_155_158.
- 4-Phospho-D-erythronate + NAD+ <-> H+ + NADH + 2-Oxo-3-hydroxy-4-phosphobutanoate in the cytosol. Erythronate 4-phosphate (4per) dehydrogenase (EC 1.1.1.290), encoded by k141_135_6 or k141_148_9.
- ATP + GDP -> AMP + H+ + Guanosine 3',5'-bis(diphosphate) in the cytosol. GDP diphosphokinase (EC 2.7.6.5), encoded by k141_117_22 or k141_76_19.
- H2O + Guanosine 3',5'-bis(diphosphate) -> GDP + Diphosphate in the cytosol. Guanosine-3',5'-bis(diphosphate) 3'-diphosphatase (EC 3.1.7.2), encoded by k141_117_22 or k141_155_83.
- Oxidized glutathione + H+ + NADPH <-> 2 Reduced glutathione + NADP+ in the cytosol. Glutathione oxidoreductase (EC 1.8.1.7), encoded by k141_80_6 or k141_82_22.
- GTP + H2O -> 2-Amino-4-hydroxy-6-(erythro-1,2,3-trihydroxypropyl)dihydropteridine triphosphate + Formate + H+ in the cytosol. GTP cyclohydrolase I (EC 3.5.4.16), encoded by k141_61_44.
- 2-Amino-4-hydroxy-6-(erythro-1,2,3-trihydroxypropyl)dihydropteridine triphosphate + H2O -> Dihydroneopterin monophosphate + H+ + Diphosphate in the cytosol. Dihydroneopterin triphosphate pyrophosphatase (EC 3.6.1.67), encoded by k141_152_45 or k141_87_8 or k141_99_4.
- Dihydroneopterin monophosphate + H2O -> Dihydroneopterin + Phosphate in the cytosol. Dihydroneopterin monophosphate dephosphorylase (EC 3.6.1.-), encoded by k141_152_45 or k141_61_27 or k141_87_8.
- Dihydroneopterin <-> 6-hydroxymethyl dihydropterin + Glycolaldehyde in the cytosol. Dihydroneopterin aldolase reversible (EC 4.1.2.25), encoded by k141_83_26.
- 6-hydroxymethyl dihydropterin + ATP -> 6-hydroxymethyl-dihydropterin pyrophosphate + AMP + H+ in the cytosol. 6-hydroxymethyl-dihydropterin pyrophosphokinase (EC 2.7.6.3), encoded by k141_52_2.
- GTP + 3 H2O -> 2,5-Diamino-6-(ribosylamino)-4-(3H)-pyrimidinone 5'-phosphate + Formate + 2 H+ + Diphosphate in the cytosol. GTP cyclohydrolase II (25drapp) (EC 3.5.4.25), encoded by k141_94_6.
- 2,5-Diamino-6-(ribosylamino)-4-(3H)-pyrimidinone 5'-phosphate + H2O + H+ -> 5-Amino-6-(5'-phosphoribosylamino)uracil + Ammonium in the cytosol. Diaminohydroxyphosphoribosylaminopryrimidine deaminase (25drapp) (EC 3.5.4.26), encoded by k141_123_21.
- 5-Amino-6-(5'-phosphoribosylamino)uracil + H+ + NADPH -> 5-Amino-6-(5'-phosphoribitylamino)uracil + NADP+ in the cytosol. 5-amino-6-(5-phosphoribosylamino)uracil reductase (EC 1.1.1.193), encoded by k141_123_21.
- 5-Amino-6-(5'-phosphoribitylamino)uracil + H2O -> 4-(1-D-Ribitylamino)-5-aminouracil + Phosphate in the cytosol. Pyrimidine phosphatase (EC 3.1.3.-, 3.1.3.104), encoded by k141_21_4 or (k141_155_168 and k141_80_16).
- ATP + GTP -> AMP + Guanosine 3'-diphosphate 5'-triphosphate + H+ in the cytosol. GTP diphosphokinase (EC 2.7.6.5), encoded by k141_117_22 or k141_76_19.
- Guanosine 3'-diphosphate 5'-triphosphate + H2O -> GTP + Diphosphate in the cytosol. Guanosine 3'-diphosphate 5'-triphosphate 3'-diphosphatase (EC 3.1.7.2), encoded by k141_117_22 or k141_155_83.
- 4-Methyl-5-(2-hydroxyethyl)-thiazole + ATP -> 4-Methyl-5-(2-phosphoethyl)-thiazole + ADP + H+ in the cytosol. Hydroxyethylthiazole kinase (EC 2.7.1.50), encoded by k141_119_8 or k141_61_52.
- 4-Amino-5-hydroxymethyl-2-methylpyrimidine + ATP -> 4-Amino-2-methyl-5-phosphomethylpyrimidine + ADP + H+ in the cytosol. Hydroxymethylpyrimidine kinase (ATP) (EC 2.7.1.49), encoded by k141_119_2.
- Chorismate <-> Isochorismate in the cytosol. Isochorismate synthase (EC 5.4.4.2), encoded by k141_117_42 or k141_32_85 or k141_32_86.
- H2O + Isochorismate -> 2,3-Dihydro-2,3-dihydroxybenzoate + Pyruvate in the cytosol. Isochorismatase (EC 3.3.2.1), no gene assigned.
- 3-Methyl-2-oxobutanoate + H2O + 5,10-Methylenetetrahydrofolate -> 2-Dehydropantoate + 5,6,7,8-Tetrahydrofolate in the cytosol. 3-methyl-2-oxobutanoate hydroxymethyltransferase (EC 2.1.2.11), encoded by k141_76_16.
- 2-Dehydropantoate + H+ + NADPH -> NADP+ + (R)-Pantoate in the cytosol. 2-dehydropantoate 2-reductase (EC 1.1.1.169), encoded by k141_72_24.
- H2O + NAD+ -> AMP + 2 H+ + NMN in the cytosol. NAD diphosphatase (EC 3.6.1.22, 3.6.1.9), encoded by k141_119_19 or k141_77_81 or k141_82_32.
- ATP + H+ + NMN -> NAD+ + Diphosphate in the cytosol. Nicotinamide-nucleotide adenylyltransferase (EC 2.7.7.1, 2.7.7.18), encoded by k141_108_18.
- H2O + NMN -> Ammonium + Nicotinate D-ribonucleotide in the cytosol. Nicotinamide-nucleotide amidase (EC 3.5.1.42), encoded by k141_77_106.
- ATP + NAD+ -> ADP + H+ + NADP+ in the cytosol. NAD kinase (EC 2.7.1.23), encoded by k141_61_57.
- ATP + Deamino-NAD+ + Ammonium -> AMP + H+ + NAD+ + Diphosphate in the cytosol. NAD synthase (nh3) (EC 6.3.1.5, 6.3.5.1), encoded by k141_30_22.
- D-4'-Phosphopantothenate + CTP + L-Cysteine -> N-((R)-4-Phosphopantothenoyl)-L-cysteine + CMP + H+ + Diphosphate in the cytosol. Phosphopantothenate-cysteine ligase (EC 6.3.2.5), encoded by k141_80_34.
- N-((R)-4-Phosphopantothenoyl)-L-cysteine + H+ -> CO2 + Pantetheine 4'-phosphate in the cytosol. Phosphopantothenoylcysteine decarboxylase (EC 4.1.1.36), encoded by k141_80_34.
- ATP + H+ + Pantetheine 4'-phosphate -> Dephospho-CoA + Diphosphate in the cytosol. Pantetheine-phosphate adenylyltransferase (EC 2.7.7.3), encoded by k141_99_172.
- ATP + Dephospho-CoA -> ADP + CoA + H+ in the cytosol. Dephospho-CoA kinase (EC 2.7.1.24), encoded by k141_158_25.
- ATP + N Ribosylnicotinamide -> ADP + H+ + NMN in the cytosol. Ribosylnicotinamide kinase (EC 2.7.1.22), no gene assigned.
- H+ + L-Threonine O-3-phosphate -> D-1-Aminopropan-2-ol O-phosphate + CO2 in the cytosol. L threonine phosphate decarboxylase (EC 4.1.1.81), encoded by k141_32_81.
- S-Adenosyl-L-methionine + NADPH + L-Tyrosine -> P-Cresol + 5'-Deoxyadenosine + Dehydroglycine + H+ + L-Methionine + NADP+ in the cytosol. Tyrosine lyase (EC 4.1.99.19), encoded by k141_119_7.